# Biosynthesis of secondary metabolites - Zerene cesonia (dogface butterfly) (part 1 of 2)
KEGG pathway zce01110
Organism: Zerene cesonia (dogface butterfly) (Eukaryotes > Animals > Insects > Lepidoptera)
Projected from a reference pathway through KEGG orthologs, so not all of it need apply to this organism.
Class: Pathway map

Heme biosynthesis, animals and fungi, glycine => heme (module M00868, complete in this genome):
1. Glycine <=> 5-Aminolevulinate. Succinyl-CoA + Glycine <=> 5-Aminolevulinate + CoA + CO2 (R00830, EC 2.3.1.37). Catalysed by 5-aminolevulinate synthase: Alas (119838261).
2. 5-Aminolevulinate <=> Porphobilinogen. 2 5-Aminolevulinate <=> Porphobilinogen + 2 H2O (R00036, EC 4.2.1.24). Catalysed by porphobilinogen synthase: 119829908.
3. Porphobilinogen <=> Hydroxymethylbilane. 4 Porphobilinogen + H2O <=> Hydroxymethylbilane + 4 Ammonia (R00084, EC 2.5.1.61). Catalysed by hydroxymethylbilane synthase: l(3)02640 (119836044).
4. Hydroxymethylbilane <=> Uroporphyrinogen III. Hydroxymethylbilane <=> Uroporphyrinogen III + H2O (R03165, EC 4.2.1.75). Catalysed by uroporphyrinogen-III synthase: Uros1 (119832017).
5. Uroporphyrinogen III <=> Coproporphyrinogen III. Uroporphyrinogen III <=> Coproporphyrinogen III + 4 CO2 (R03197, EC 4.1.1.37). Catalysed by uroporphyrinogen decarboxylase: Urod (119833228).
6. Coproporphyrinogen III <=> Protoporphyrinogen IX. Coproporphyrinogen III + Oxygen <=> Protoporphyrinogen IX + 2 CO2 + 2 H2O (R03220, EC 1.3.3.3). Catalysed by coproporphyrinogen III oxidase: Coprox (119834142).
7. Protoporphyrinogen IX <=> Protoporphyrin. Protoporphyrinogen IX + 3 Oxygen <=> Protoporphyrin + 3 Hydrogen peroxide (R03222, EC 1.3.3.4). Catalysed by protoporphyrinogen/coproporphyrinogen III oxidase: Ppox (119840512).
8. Protoporphyrin <=> Heme. Protoporphyrin + Fe2+ <=> Heme + 2 H+ (R00310, EC 4.98.1.1). Catalysed by protoporphyrin/coproporphyrin ferrochelatase: FeCH (119838522).

C10-C20 isoprenoid biosynthesis, non-plant eukaryotes (module M00367, complete in this genome):
1. Dimethylallyl diphosphate + Isopentenyl diphosphate <=> Geranyl diphosphate. Dimethylallyl diphosphate + Isopentenyl diphosphate <=> Diphosphate + Geranyl diphosphate (R01658, EC 2.5.1.1). Catalysed by farnesyl diphosphate synthase: 119831928, Fpps (119832072); geranylgeranyl diphosphate synthase, type III: 119839177, 119839198, qm (119840380), 119840449, 119840481.
2. Geranyl diphosphate + Isopentenyl diphosphate <=> trans,trans-Farnesyl diphosphate. Geranyl diphosphate + Isopentenyl diphosphate <=> Diphosphate + trans,trans-Farnesyl diphosphate (R02003, EC 2.5.1.10). Catalysed by farnesyl diphosphate synthase: 119831928, Fpps; geranylgeranyl diphosphate synthase, type III: 119839177, 119839198, qm, 119840449, 119840481.
3. trans,trans-Farnesyl diphosphate + Isopentenyl diphosphate <=> Geranylgeranyl diphosphate. trans,trans-Farnesyl diphosphate + Isopentenyl diphosphate <=> Diphosphate + Geranylgeranyl diphosphate (R02061, EC 2.5.1.29). Catalysed by geranylgeranyl diphosphate synthase, type III: 119839177, 119839198, qm, 119840449, 119840481.

Photorespiration (module M00532, partly present):
1. D-Ribulose 1,5-bisphosphate <=> 2-Phosphoglycolate + 3-Phospho-D-glycerate. Reaction R03140. No gene is listed for this step.
2. 2-Phosphoglycolate <=> Glycolate. 2-Phosphoglycolate + H2O <=> Glycolate + Orthophosphate (R01334, EC 3.1.3.18). Catalysed by phosphoglycolate phosphatase: 119828287.
3. Glycolate + Oxygen <=> Glyoxylate + Hydrogen peroxide. Reaction R00475. No gene is listed for this step.
4. Hydrogen peroxide <=> Oxygen. 2 Hydrogen peroxide <=> Oxygen + 2 H2O (R00009, EC 1.11.1.6). Catalysed by catalase: 119831335, 119831336, 119831427, Cat (119835476), 119835961, 119838087, 119838088, 119840234, 119840237.
5. From the product of step 3: Glyoxylate + L-Glutamate <=> 2-Oxoglutarate + Glycine. Glycine + 2-Oxoglutarate <=> Glyoxylate + L-Glutamate (R00372, EC 2.6.1.44). Catalysed by alanine-glyoxylate transaminase / (R)-3-amino-2-methylpropionate-pyruvate transaminase: 119840696; alanine-glyoxylate transaminase / serine-glyoxylate transaminase / serine-pyruvate transaminase: Agxt (119830950).
  Alternative to step 5: Glyoxylate => Glycine. L-Alanine + Glyoxylate <=> Pyruvate + Glycine (R00369, EC 2.6.1.44). Catalysed by alanine-glyoxylate transaminase / (R)-3-amino-2-methylpropionate-pyruvate transaminase: 119840696; alanine-glyoxylate transaminase / serine-glyoxylate transaminase / serine-pyruvate transaminase: Agxt.
6. Glycine <=> L-Serine. 5,10-Methylenetetrahydrofolate + Glycine + H2O <=> Tetrahydrofolate + L-Serine (R00945, EC 2.1.2.1). Catalysed by glycine hydroxymethyltransferase: Shmt (119832566).
7. L-Serine + Glyoxylate <=> Hydroxypyruvate + Glycine (R00588, EC 2.6.1.45). Catalysed by alanine-glyoxylate transaminase / serine-glyoxylate transaminase / serine-pyruvate transaminase: Agxt.
8. Hydroxypyruvate <=> D-Glycerate. D-Glycerate + NAD+ <=> Hydroxypyruvate + NADH + H+ (R01388, EC 1.1.1.81). Catalysed by glyoxylate/hydroxypyruvate reductase: 119839927, 119840013, 119840208, 119840211. Alternatively: D-Glycerate + NADP+ <=> Hydroxypyruvate + NADPH + H+ (R01392, EC 1.1.1.79, 1.1.1.81). Catalysed by glyoxylate/hydroxypyruvate reductase: 119839927, 119840013, 119840208, 119840211.
9. D-Glycerate <=> 3-Phospho-D-glycerate. Reaction R01514. No gene is listed for this step.
10. From the product of step 7: Glycine <=> Ammonia. Glycine + Tetrahydrofolate + NAD+ <=> 5,10-Methylenetetrahydrofolate + Ammonia + CO2 + NADH + H+ (R01221, EC 1.4.1.27). Catalysed by glycine cleavage system P protein (glycine dehydrogenase): 119831298; glycine cleavage system T protein (aminomethyltransferase): 119828910; glycine cleavage system H protein: 119835645, 119840823.

C5 isoprenoid biosynthesis, mevalonate pathway (module M00095, partly present):
1. Acetyl-CoA <=> Acetoacetyl-CoA. 2 Acetyl-CoA <=> CoA + Acetoacetyl-CoA (R00238, EC 2.3.1.16, 2.3.1.9). Catalysed by acetyl-CoA C-acetyltransferase: Acat1 (119834128), 119836151; acetyl-CoA acyltransferase 2: 119831596, yip2 (119831597), 119831950; acetyl-CoA acyltransferase: Mtpbeta (119836917).
2. Acetoacetyl-CoA + Acetyl-CoA <=> (S)-3-Hydroxy-3-methylglutaryl-CoA. (S)-3-Hydroxy-3-methylglutaryl-CoA + CoA <=> Acetyl-CoA + H2O + Acetoacetyl-CoA (R01978, EC 2.3.3.10). Catalysed by hydroxymethylglutaryl-CoA synthase: Hmg-s (119831709).
3. (S)-3-Hydroxy-3-methylglutaryl-CoA <=> (R)-Mevalonate. (R)-Mevalonate + CoA + 2 NADP+ <=> (S)-3-Hydroxy-3-methylglutaryl-CoA + 2 NADPH + 2 H+ (R02082, EC 1.1.1.34). Catalysed by hydroxymethylglutaryl-CoA reductase (NADPH): Hmgcr (119836387).
4. (R)-Mevalonate <=> (R)-5-Phosphomevalonate. ATP + (R)-Mevalonate <=> ADP + (R)-5-Phosphomevalonate (R02245, EC 2.7.1.36). Catalysed by mevalonate kinase: Mk (119832715).
5. (R)-5-Phosphomevalonate <=> (R)-5-Diphosphomevalonate. Reaction R03245. No gene is listed for this step.
6. (R)-5-Diphosphomevalonate <=> Isopentenyl diphosphate. ATP + (R)-5-Diphosphomevalonate <=> ADP + Orthophosphate + Isopentenyl diphosphate + CO2 (R01121, EC 4.1.1.33). Catalysed by diphosphomevalonate decarboxylase: Mvd (119839974).
7. Isopentenyl diphosphate <=> Dimethylallyl diphosphate (R01123, EC 5.3.3.2). Catalysed by isopentenyl-diphosphate Delta-isomerase: Idi (119828628).

Ornithine-ammonia cycle (module M00978, partly present):
1. Ammonia <=> L-Glutamine. ATP + L-Glutamate + Ammonia <=> ADP + Orthophosphate + L-Glutamine (R00253, EC 6.3.1.2). Catalysed by glutamine synthetase: 119831417, 119834828, 119834829, 119835457, 119835626.
2. L-Glutamine <=> Carbamoyl phosphate. 2 ATP + L-Glutamine + HCO3- + H2O <=> 2 ADP + Orthophosphate + L-Glutamate + Carbamoyl phosphate (R00575, EC 6.3.5.5). Catalysed by carbamoyl-phosphate synthase / aspartate carbamoyltransferase / dihydroorotase: rudimentary (119834857).
3. Carbamoyl phosphate <=> L-Citrulline. Carbamoyl phosphate + L-Ornithine <=> Orthophosphate + L-Citrulline (R01398, EC 2.1.3.3). Catalysed by ornithine carbamoyltransferase: 119837869.
4. L-Citrulline <=> N-(L-Arginino)succinate. ATP + L-Citrulline + L-Aspartate <=> AMP + Diphosphate + N-(L-Arginino)succinate (R01954, EC 6.3.4.5). Catalysed by argininosuccinate synthase: Ass (119830518).
5. N-(L-Arginino)succinate <=> L-Arginine. N-(L-Arginino)succinate <=> Fumarate + L-Arginine (R01086, EC 4.3.2.1). Catalysed by argininosuccinate lyase: Argl (119834859).
6. L-Arginine <=> CO2 + Ammonia. Reaction R13308. No gene is listed for this step.

Glyoxylate cycle (module M00012, partly present):
1. Acetyl-CoA + Oxaloacetate <=> Citrate. Citrate + CoA <=> Acetyl-CoA + H2O + Oxaloacetate (R00351, EC 2.3.3.1). Catalysed by citrate synthase: kdn (119835464).
2. Citrate <=> cis-Aconitate. Citrate <=> cis-Aconitate + H2O (R01325, EC 4.2.1.3). Catalysed by aconitate hydratase: mAcon1 (119832153), 119839254.
3. cis-Aconitate <=> Isocitrate. Isocitrate <=> cis-Aconitate + H2O (R01900, EC 4.2.1.3). Catalysed by aconitate hydratase: mAcon1, 119839254.
4. Isocitrate <=> Glyoxylate. Reaction R00479. No gene is listed for this step.
5. Acetyl-CoA + Glyoxylate => (S)-Malate. Reaction R00472 or R00473 then R10612. No gene is listed for this step.
6. (S)-Malate <=> Oxaloacetate. (S)-Malate + NAD+ <=> Oxaloacetate + NADH + H+ (R00342, EC 1.1.1.37). Catalysed by malate dehydrogenase: Mdh1 (119834232); malate dehydrogenase: 119830935, 119833351, Mdh2 (119833401), 119833557, 119834286.

Further reactions:
  Delta7-Avenasterol <=> 5-Dehydroavenasterol. Delta7-Avenasterol + 2 Ferrocytochrome b5 + Oxygen + 2 H+ <=> 5-Dehydroavenasterol + 2 Ferricytochrome b5 + 2 H2O (R07486, EC 1.14.19.20). Catalysed by Delta7-sterol 5-desaturase: 119838302.
  Isofucosterol <=> beta-Sitosterol. Isofucosterol + NADPH + H+ <=> beta-Sitosterol + NADP+ (R07488, EC 1.3.1.-). Catalysed by Delta24-sterol reductase: 119831877, 119837670.
  Episterol <=> 5-Dehydroepisterol. Episterol + 2 Ferrocytochrome b5 + Oxygen + 2 H+ <=> 5-Dehydroepisterol + 2 Ferricytochrome b5 + 2 H2O (R07491, EC 1.14.19.20). Catalysed by Delta7-sterol 5-desaturase: 119838302.
  24-Methylenecholesterol <=> Campesterol. 24-Methylenecholesterol + NADPH + H+ <=> Campesterol + NADP+ (R07493, EC 1.3.1.-). Catalysed by Delta24-sterol reductase: 119831877, 119837670.
  4,4-Dimethyl-5alpha-cholesta-8,14,24-trien-3beta-ol <=> 14-Demethyllanosterol. 14-Demethyllanosterol + NADP+ <=> 4,4-Dimethyl-5alpha-cholesta-8,14,24-trien-3beta-ol + NADPH + H+ (R05639, EC 1.3.1.70). Catalysed by Delta14-sterol reductase (lamin-B receptor): LBR (119834027).
  OPC8-CoA <=> trans-2-Enoyl-OPC8-CoA. OPC8-CoA + FAD <=> trans-2-Enoyl-OPC8-CoA + FADH2 (R07888, EC 1.3.3.6). Catalysed by acyl-CoA oxidase: 119829483, 119829556, 119829558, 119829689, 119829734, Acox3 (119835041), 119835132.
  OPC6-CoA <=> trans-2-Enoyl-OPC6-CoA. OPC6-CoA + FAD <=> trans-2-Enoyl-OPC6-CoA + FADH2 (R07892, EC 1.3.3.6). Catalysed by acyl-CoA oxidase: 119829483, 119829556, 119829558, 119829689, 119829734, Acox3, 119835132.
  OPC4-CoA <=> trans-2-Enoyl-OPC4-CoA. OPC4-CoA + FAD <=> trans-2-Enoyl-OPC4-CoA + FADH2 (R07896, EC 1.3.3.6). Catalysed by acyl-CoA oxidase: 119829483, 119829556, 119829558, 119829689, 119829734, Acox3, 119835132.
  4-Coumarate <=> p-Coumaroyl-CoA. ATP + 4-Coumarate + CoA <=> AMP + Diphosphate + p-Coumaroyl-CoA (R01616, EC 6.2.1.12). Catalysed by 4-coumarate--CoA ligase: 119828456, 119832797, 119832798, 119833116, 119835605, 119836415, 119839010, 119839217, 119839228.
  3-Methyl-2-oxobutanoic acid <=> L-Valine. L-Valine + 2-Oxoglutarate <=> 3-Methyl-2-oxobutanoic acid + L-Glutamate (R01214, EC 2.6.1.42). Catalysed by branched-chain amino acid aminotransferase: Bcat (119833523).
  (S)-3-Methyl-2-oxopentanoic acid <=> L-Isoleucine. L-Isoleucine + 2-Oxoglutarate <=> (S)-3-Methyl-2-oxopentanoic acid + L-Glutamate (R02199, EC 2.6.1.42). Catalysed by branched-chain amino acid aminotransferase: Bcat.
  L-Glutamate <=> L-Glutamyl-tRNA(Glu). tRNA(Glu) + L-Glutamate + ATP <=> L-Glutamyl-tRNA(Glu) + Diphosphate + AMP (R05578, EC 6.1.1.17). Catalysed by glutamyl-tRNA synthetase: GluRS-m (119830416); bifunctional glutamyl/prolyl-tRNA synthetase: GluProRS (119828614).
  Riboflavin <=> FMN. ATP + Riboflavin <=> ADP + FMN (R00549, EC 2.7.1.26). Catalysed by riboflavin kinase: Rfk (119828908).
  FMN <=> FAD. ATP + FMN <=> Diphosphate + FAD (R00161, EC 2.7.7.2). Catalysed by FAD synthetase: 119831391.
  4-Hydroxybenzoate + all-trans-Polyprenyl diphosphate <=> 4-Hydroxy-3-polyprenylbenzoate. all-trans-Polyprenyl diphosphate + 4-Hydroxybenzoate <=> 4-Hydroxy-3-polyprenylbenzoate + Diphosphate (R05000, EC 2.5.1.39). Catalysed by 4-hydroxybenzoate polyprenyltransferase: Coq2 (119838596).
  2-Methoxy-6-all-trans-polyprenyl-1,4-benzoquinol <=> 5-Methoxy-2-methyl-3-(all-trans-polyprenyl)benzene-1,4-diol. S-Adenosyl-L-methionine + 2-Methoxy-6-all-trans-polyprenyl-1,4-benzoquinol <=> S-Adenosyl-L-homocysteine + 5-Methoxy-2-methyl-3-(all-trans-polyprenyl)benzene-1,4-diol (R09737, EC 2.1.1.201). Catalysed by 2-methoxy-6-polyprenyl-1,4-benzoquinol methylase: Coq5 (119833773).
  5-Methoxy-2-methyl-3-(all-trans-polyprenyl)benzene-1,4-diol <=> 3-Demethylubiquinol. 5-Methoxy-2-methyl-3-(all-trans-polyprenyl)benzene-1,4-diol + Reduced acceptor + Oxygen <=> 3-Demethylubiquinol + Acceptor + H2O (R12067, EC 1.14.99.60). Catalysed by 3-demethoxyubiquinol 3-hydroxylase: Coq7 (119838792).
  D-Fructose 6-phosphate <=> D-Mannose 6-phosphate. D-Mannose 6-phosphate <=> D-Fructose 6-phosphate (R00772, EC 5.3.1.8). Catalysed by mannose-6-phosphate isomerase: Mpi (119838807).
  D-Mannose 6-phosphate <=> D-Mannose 1-phosphate (R01818, EC 5.4.2.8). Catalysed by phosphomannomutase: Pmm2 (119832301).
  D-Mannose 1-phosphate <=> GDP-mannose. GTP + D-Mannose 1-phosphate <=> Diphosphate + GDP-mannose (R00885, EC 2.7.7.13). Catalysed by mannose-1-phosphate guanylyltransferase: Gmppb (119829002), Gmppa (119836953).
  L-Methionine <=> S-Adenosyl-L-methionine. Orthophosphate + Diphosphate + S-Adenosyl-L-methionine <=> ATP + L-Methionine + H2O (R00177, EC 2.5.1.6). Catalysed by S-adenosylmethionine synthetase: Sam-S (119838291).
  L-Tryptophan <=> Tryptamine. L-Tryptophan <=> Tryptamine + CO2 (R00685, EC 4.1.1.105, 4.1.1.28). Catalysed by aromatic-L-amino-acid/L-tryptophan decarboxylase: 119831691, 119832929, 119838119, 119839558.
  Amylose <=> Starch (R02110, EC 2.4.1.18). Catalysed by 1,4-alpha-glucan branching enzyme: AGBE (119840262).
  L-Aspartate <=> beta-Alanine. L-Aspartate <=> beta-Alanine + CO2 (R00489, EC 4.1.1.11, 4.1.1.15). Catalysed by glutamate decarboxylase: Gad1 (119836448); sulfinoalanine decarboxylase / aspartate 1-decarboxylase: black (119828293), 119829106.
  Phenylpyruvate <=> L-Phenylalanine. L-Phenylalanine + 2-Oxoglutarate <=> Phenylpyruvate + L-Glutamate (R00694, EC 2.6.1.1, 2.6.1.5). Catalysed by tyrosine aminotransferase: 119839323, Tat (119840534); aspartate aminotransferase, cytoplasmic: 119830136, 119830295; aspartate aminotransferase, mitochondrial: Got2 (119834312).
  O-Acetyl-L-serine + Hydrogen sulfide <=> L-Cysteine. O-Acetyl-L-serine + Hydrogen sulfide <=> L-Cysteine + Acetate (R00897, EC 2.5.1.47). Catalysed by cysteine synthase: 119828335, 119830808.
  24-Methylenecholesterol <=> 24-epi-Campesterol. 24-Methylenecholesterol + NADPH + H+ <=> 24-epi-Campesterol + NADP+ (R11096, EC 1.3.1.-). Catalysed by Delta24-sterol reductase: 119831877, 119837670.
  trans,trans-Farnesyl diphosphate <=> ditrans,polycis-Polyprenyl diphosphate. trans,trans-Farnesyl diphosphate + n Isopentenyl diphosphate <=> ditrans,polycis-Polyprenyl diphosphate + n Diphosphate (R05556, EC 2.5.1.87). Catalysed by ditrans,polycis-polyprenyl diphosphate synthase: Dhdds (119833485); dehydrodolichyl diphosphate syntase complex subunit NUS1: Tango14 (119834016).
  trans,trans-Farnesyl diphosphate <=> all-trans-Decaprenyl diphosphate. trans,trans-Farnesyl diphosphate + 7 Isopentenyl diphosphate <=> all-trans-Decaprenyl diphosphate + 7 Diphosphate (R09249, EC 2.5.1.91). Catalysed by decaprenyl-diphosphate synthase subunit 1: qless (119838394); decaprenyl-diphosphate synthase subunit 2: 119828798, 119828800, Pdss2 (119831401), 119836513.
  trans,trans-Farnesyl diphosphate <=> S-Farnesyl protein. trans,trans-Farnesyl diphosphate + Protein-cysteine <=> S-Farnesyl protein + Diphosphate (R09844, EC 2.5.1.58). Catalysed by protein farnesyltransferase subunit beta: Fntb (119828640); protein farnesyltransferase/geranylgeranyltransferase type-1 subunit alpha: Fnta (119833901).
  S-Farnesyl protein <=> Protein C-terminal S-farnesyl-L-cysteine. S-Farnesyl protein + H2O <=> Protein C-terminal S-farnesyl-L-cysteine + Peptide (R09845, EC 3.4.24.84). Catalysed by STE24 endopeptidase: 119833760; intramembrane prenyl-peptidase: Sras (119828496).
  Protein C-terminal S-farnesyl-L-cysteine <=> Protein C-terminal S-farnesyl-L-cysteine methyl ester. S-Adenosyl-L-methionine + Protein C-terminal S-farnesyl-L-cysteine <=> S-Adenosyl-L-homocysteine + Protein C-terminal S-farnesyl-L-cysteine methyl ester (R04496, EC 2.1.1.100). Catalysed by protein-S-isoprenylcysteine O-methyltransferase: ste14 (119838733).
  Zymosterol <=> 5alpha-Cholest-8-en-3beta-ol. Zymosterol + NADPH + H+ <=> 5alpha-Cholest-8-en-3beta-ol + NADP+ (R07498, EC 1.3.1.72). Catalysed by Delta24-sterol reductase: 119831877, 119837670.
  Acyl-carrier protein + Malonyl-CoA <=> Malonyl-[acyl-carrier protein]. Malonyl-CoA + Acyl-carrier protein <=> CoA + Malonyl-[acyl-carrier protein] (R01626, EC 2.3.1.39). Catalysed by [acyl-carrier-protein] S-malonyltransferase: beg (119829412).
  Acetyl-CoA + Oxaloacetate <=> Citrate. ATP + Citrate + CoA <=> ADP + Orthophosphate + Acetyl-CoA + Oxaloacetate (R00352, EC 2.3.3.8). Catalysed by ATP citrate (pro-S)-lyase: ATPCL (119838899).
  Acetyl-CoA <=> Malonyl-CoA. ATP + Acetyl-CoA + HCO3- <=> ADP + Orthophosphate + Malonyl-CoA (R00742, EC 6.4.1.2). Catalysed by acetyl-CoA carboxylase / biotin carboxylase 1: ACC (119838082).
  Acetaldehyde <=> Acetate. Acetaldehyde + NAD+ + H2O <=> Acetate + NADH + H+ (R00710, EC 1.2.1.3). Catalysed by aldehyde dehydrogenase (NAD+): 119834169, 119834170, Aldh (119839577), 119840416, 119840434, 119840571; aldehyde dehydrogenase family 7 member A1: Aldh7A1 (119835078).
  Acetate <=> Acetyl-CoA. ATP + Acetate + CoA <=> AMP + Diphosphate + Acetyl-CoA (R00235, EC 6.2.1.1). Catalysed by acetyl-CoA synthetase: AcCoAS (119835481).
  Propanoyl-CoA + Acetyl-CoA <=> 2-Methylacetoacetyl-CoA. Propanoyl-CoA + Acetyl-CoA <=> CoA + 2-Methylacetoacetyl-CoA (R00927, EC 2.3.1.16). Catalysed by acetyl-CoA acyltransferase 2: 119831596, yip2, 119831950; acetyl-CoA acyltransferase: Mtpbeta.
  trans-Cinnamate <=> Cinnamoyl-CoA. ATP + trans-Cinnamate + CoA <=> AMP + Diphosphate + Cinnamoyl-CoA (R02255, EC 6.2.1.12). Catalysed by 4-coumarate--CoA ligase: 119828456, 119832797, 119832798, 119833116, 119835605, 119836415, 119839010, 119839217, 119839228.
  Acetaldehyde <=> Acetate. Acetaldehyde + NADP+ + H2O <=> Acetate + NADPH + H+ (R00711, EC 1.2.1.5). Catalysed by aldehyde dehydrogenase (NAD(P)+): Aldh-III (119832101).
  Very-long-chain acyl-CoA + Malonyl-CoA <=> Very-long-chain 3-oxoacyl-CoA. Very-long-chain acyl-CoA + Malonyl-CoA <=> Very-long-chain 3-oxoacyl-CoA + CO2 + CoA (R10825, EC 2.3.1.199). Catalysed by elongation of very long chain fatty acids protein 6: Baldspot (119831135); elongation of very long chain fatty acids protein 4: 119828523, 119831220, 119833605; elongation of very long chain fatty acids protein 7: sit (119831045), 119831123, Elovl7 (119831245), 119831308, 119831363, 119831364, 119831426, 119831681.
  Malonyl-CoA <=> Dodecanoyl-[acyl-carrier protein]. Malonyl-CoA + Acetyl-CoA <=> Dodecanoyl-[acyl-carrier protein] (R11671). Catalysed by [acyl-carrier-protein] S-malonyltransferase: beg.
  4-Hydroxybenzoate + all-trans-Nonaprenyl diphosphate <=> 3-Nonaprenyl-4-hydroxybenzoate. all-trans-Nonaprenyl diphosphate + 4-Hydroxybenzoate <=> Diphosphate + 3-Nonaprenyl-4-hydroxybenzoate (R07273, EC 2.5.1.39). Catalysed by 4-hydroxybenzoate polyprenyltransferase: Coq2.
  L-Aspartate <=> Oxaloacetate. L-Aspartate + 2-Oxoglutarate <=> Oxaloacetate + L-Glutamate (R00355, EC 2.6.1.1). Catalysed by aspartate aminotransferase, cytoplasmic: 119830136, 119830295; aspartate aminotransferase, mitochondrial: Got2.
  Pyruvate <=> Phosphoenolpyruvate. ATP + Pyruvate <=> ADP + Phosphoenolpyruvate (R00200, EC 2.7.1.40). Catalysed by pyruvate kinase: 119831533, 119840523, 119840612, 119840613.
  Pyruvate <=> Acetyl-CoA. Pyruvate + CoA + NAD+ <=> Acetyl-CoA + CO2 + NADH + H+ (R00209, EC 1.2.1.104). Catalysed by pyruvate dehydrogenase E1 component subunit alpha: L(b002) (119837314); pyruvate dehydrogenase E1 component subunit beta: Pdhb (119838263); pyruvate dehydrogenase E2 component (dihydrolipoyllysine-residue acetyltransferase): muc (119839970).
  Oxaloacetate <=> Phosphoenolpyruvate. GTP + Oxaloacetate <=> GDP + Phosphoenolpyruvate + CO2 (R00431, EC 4.1.1.32). Catalysed by phosphoenolpyruvate carboxykinase (GTP): 119836887.
  Oxaloacetate <=> Phosphoenolpyruvate. ITP + Oxaloacetate <=> IDP + Phosphoenolpyruvate + CO2 (R00726, EC 4.1.1.32). Catalysed by phosphoenolpyruvate carboxykinase (GTP): 119836887.
  Caffeate <=> Caffeoyl-CoA. ATP + Caffeate + CoA <=> AMP + Diphosphate + Caffeoyl-CoA (R01943, EC 6.2.1.12). Catalysed by 4-coumarate--CoA ligase: 119828456, 119832797, 119832798, 119833116, 119835605, 119836415, 119839010, 119839217, 119839228.
  Ferulate <=> Feruloyl-CoA. ATP + Ferulate + CoA <=> AMP + Diphosphate + Feruloyl-CoA (R02194, EC 6.2.1.12). Catalysed by 4-coumarate--CoA ligase: 119828456, 119832797, 119832798, 119833116, 119835605, 119836415, 119839010, 119839217, 119839228.
  Sinapyl alcohol <=> Syringyl lignin (R03919, EC 1.11.1.7). Catalysed by peroxiredoxin 6: Prx6a (119835789).
  Sinapate <=> Sinapoyl-CoA. ATP + Sinapate + CoA <=> AMP + Diphosphate + Sinapoyl-CoA (R02221, EC 6.2.1.12). Catalysed by 4-coumarate--CoA ligase: 119828456, 119832797, 119832798, 119833116, 119835605, 119836415, 119839010, 119839217, 119839228.
  5-Hydroxyferulic acid <=> 5-Hydroxyferuloyl-CoA. 5-Hydroxyferulic acid + CoA + ATP <=> 5-Hydroxyferuloyl-CoA + AMP + Diphosphate (R06583, EC 6.2.1.12). Catalysed by 4-coumarate--CoA ligase: 119828456, 119832797, 119832798, 119833116, 119835605, 119836415, 119839010, 119839217, 119839228.
  3,4-Dihydroxy-L-phenylalanine <=> Dopamine. 3,4-Dihydroxy-L-phenylalanine <=> Dopamine + CO2 (R02080, EC 4.1.1.28). Catalysed by aromatic-L-amino-acid/L-tryptophan decarboxylase: 119831691, 119832929, 119838119, 119839558.
  L-Tyrosine <=> 3,4-Dihydroxy-L-phenylalanine. L-Tyrosine + Oxygen <=> 3,4-Dihydroxy-L-phenylalanine + H2O (R00731, EC 1.14.18.1). Catalysed by tyrosinase: PPO1 (119834410), PPO2 (119836318).
  L-Tyrosine <=> 3-(4-Hydroxyphenyl)pyruvate. L-Tyrosine + 2-Oxoglutarate <=> 3-(4-Hydroxyphenyl)pyruvate + L-Glutamate (R00734, EC 2.6.1.1, 2.6.1.5). Catalysed by tyrosine aminotransferase: 119839323, Tat; aspartate aminotransferase, cytoplasmic: 119830136, 119830295; aspartate aminotransferase, mitochondrial: Got2.
  L-Tyrosine <=> Tyramine. L-Tyrosine <=> Tyramine + CO2 (R00736, EC 4.1.1.28). Catalysed by aromatic-L-amino-acid/L-tryptophan decarboxylase: 119831691, 119832929, 119838119, 119839558.
  Tyramine <=> Dopamine. Tyramine + Oxygen + NADH + H+ <=> Dopamine + NAD+ + H2O (R02383, EC 1.14.18.1). Catalysed by tyrosinase: PPO1, PPO2.
  L-Tyrosine <=> 3,4-Dihydroxy-L-phenylalanine. L-Tyrosine + Tetrahydrobiopterin + Oxygen <=> 3,4-Dihydroxy-L-phenylalanine + 4a-Hydroxytetrahydrobiopterin (R07212, EC 1.14.16.2). Catalysed by tyrosine 3-monooxygenase: ple (119835458).
  Coniferyl alcohol <=> Guaiacyl lignin (R02596, EC 1.11.1.7). Catalysed by peroxiredoxin 6: Prx6a.
  4-Coumaryl alcohol <=> p-Hydroxyphenyl lignin (R04007, EC 1.11.1.7). Catalysed by peroxiredoxin 6: Prx6a.
  Dimethylallyl diphosphate <=> tRNA containing 6-isopentenyladenosine. Dimethylallyl diphosphate + tRNA adenine <=> Diphosphate + tRNA containing 6-isopentenyladenosine (R01122, EC 2.5.1.75). Catalysed by tRNA dimethylallyltransferase: 119840737.
  Menaquinol <=> 2,3-Epoxymenaquinone. 2,3-Epoxymenaquinone + Gla protein + H2O <=> Menaquinol + Gla protein precursor + CO2 + Oxygen (R09991, EC 4.1.1.90). Catalysed by vitamin K-dependent gamma-carboxylase: 119831341.
  Menaquinone <=> 2,3-Epoxymenaquinone. 2,3-Epoxymenaquinone + Dithiothreitol <=> Menaquinone + Oxidized dithiothreitol + H2O (R09992, EC 1.17.4.4). Catalysed by vitamin-K-epoxide reductase (warfarin-sensitive): Vkor (119830629).
  Phylloquinone <=> Vitamin K1 epoxide. Phylloquinone + Oxidized dithiothreitol + H2O <=> Vitamin K1 epoxide + Dithiothreitol (R03511, EC 1.17.4.4). Catalysed by vitamin-K-epoxide reductase (warfarin-sensitive): Vkor.
  Phylloquinol <=> Vitamin K1 epoxide. Gla protein + Vitamin K1 epoxide + H2O <=> Gla protein precursor + Phylloquinol + CO2 + Oxygen (R05144, EC 4.1.1.90). Catalysed by vitamin K-dependent gamma-carboxylase: 119831341.
  L-Histidine <=> Histamine. L-Histidine <=> Histamine + CO2 (R01167, EC 4.1.1.22). Catalysed by histidine decarboxylase: Hdc (119836418).
  L-Glutamate <=> 2-Oxoglutarate. 2 L-Glutamate + NAD+ <=> L-Glutamine + 2-Oxoglutarate + NADH + H+ (R00093, EC 1.4.1.14). Catalysed by glutamate synthase (NADH): Gogat (119831402).
  2-Oxoglutarate <=> Succinyl-CoA. 2-Oxoglutarate + CoA + NAD+ <=> Succinyl-CoA + CO2 + NADH + H+ (R08549, EC 1.2.1.105). Catalysed by 2-oxoglutarate dehydrogenase E1 component: Nc73EF (119831015), 119834888; 2-oxoglutarate dehydrogenase E2 component (dihydrolipoamide succinyltransferase): 119828700, 119839292.
  L-Glutamate <=> L-Glutamyl 5-phosphate. ATP + L-Glutamate <=> ADP + L-Glutamyl 5-phosphate (R00239, EC 2.7.2.11). Catalysed by delta-1-pyrroline-5-carboxylate synthetase: P5CS (119833915).
  Uroporphyrinogen I <=> Coproporphyrinogen I. Uroporphyrinogen I <=> Coproporphyrinogen I + 4 CO2 (R04972, EC 4.1.1.37). Catalysed by uroporphyrinogen decarboxylase: Urod.
  Coproporphyrinogen III <=> Coproporphyrin III. Coproporphyrinogen III + 3 Oxygen <=> Coproporphyrin III + 3 Hydrogen peroxide (R04178, EC 1.3.3.15). Catalysed by protoporphyrinogen/coproporphyrinogen III oxidase: Ppox.
  Heme <=> Biliverdin. Heme + 3 [Reduced NADPH---hemoprotein reductase] + 3 Oxygen <=> Biliverdin + CO + Fe2+ + 3 [Oxidized NADPH---hemoprotein reductase] + 3 H2O (R00311, EC 1.14.14.18). Catalysed by heme oxygenase 2: Ho (119836687).
  Heme <=> Heme O. Heme + H2O + trans,trans-Farnesyl diphosphate <=> Heme O + Diphosphate (R07411, EC 2.5.1.141). Catalysed by heme o synthase: Cox10 (119834774).
  Heme O <=> Heme A. Heme O + H2O + 2 Acceptor <=> Heme A + 2 Reduced acceptor (R07412, EC 1.17.99.9). Catalysed by heme a synthase: 119833990.
  3-Phospho-D-glycerate <=> 3-Phospho-D-glyceroyl phosphate. ATP + 3-Phospho-D-glycerate <=> ADP + 3-Phospho-D-glyceroyl phosphate (R01512, EC 2.7.2.3). Catalysed by phosphoglycerate kinase: Pgk (119830099).
  3-Phospho-D-glycerate <=> 3-Phosphonooxypyruvate. 3-Phospho-D-glycerate + NAD+ <=> 3-Phosphonooxypyruvate + NADH + H+ (R01513, EC 1.1.1.95). Catalysed by D-3-phosphoglycerate dehydrogenase / 2-oxoglutarate reductase: 119835417.
  L-Serine <=> Pyruvate. L-Serine <=> Pyruvate + Ammonia (R00220, EC 4.3.1.19). Catalysed by threonine dehydratase: 119828488, 119828517, 119828725, 119828726, 119828815.
  L-Serine <=> O-Phospho-L-serine. O-Phospho-L-serine + H2O <=> L-Serine + Orthophosphate (R00582, EC 3.1.3.3). Catalysed by phosphoserine phosphatase: aay (119838660).
  O-Phospho-L-serine <=> 3-Phosphonooxypyruvate. O-Phospho-L-serine + 2-Oxoglutarate <=> 3-Phosphonooxypyruvate + L-Glutamate (R04173, EC 2.6.1.52). Catalysed by phosphoserine aminotransferase: Psat1 (119838407).
  L-Serine <=> L-Cysteine. L-Serine + Hydrogen sulfide <=> L-Cysteine + H2O (R00891, EC 4.2.1.22). Catalysed by cystathionine beta-synthase: 119828635, 119828637, 119828721.
  L-Serine <=> L-Cystathionine. L-Serine + L-Homocysteine <=> L-Cystathionine + H2O (R01290, EC 4.2.1.22). Catalysed by cystathionine beta-synthase: 119828635, 119828637, 119828721.
  L-Cystathionine <=> L-Cysteine. L-Cystathionine + H2O <=> L-Cysteine + Ammonia + 2-Oxobutanoate (R01001, EC 4.4.1.1). Catalysed by cystathionine gamma-lyase: Cth (119829683).
  L-Cystathionine <=> L-Homocysteine. L-Cystathionine + H2O <=> L-Homocysteine + Ammonia + Pyruvate (R01286, EC 4.4.1.13). Catalysed by kynurenine---oxoglutarate transaminase / cysteine-S-conjugate beta-lyase / glutamine---phenylpyruvate transaminase: Kyat (119830402).
  2-Oxo-5-methylthiopentanoic acid <=> Homomethionine. 2-Oxo-5-methylthiopentanoic acid + L-Amino acid <=> Homomethionine + 2-Oxo acid (R08622, EC 2.6.1.-). Catalysed by branched-chain amino acid aminotransferase: Bcat.
  L-Homocysteine <=> L-Methionine. S-Methyl-L-methionine + L-Homocysteine <=> 2 L-Methionine (R11063, EC 2.1.1.10). Catalysed by homocysteine S-methyltransferase: 119829428, 119831606.
  D-Glycerate <=> 2-Phospho-D-glycerate. D-Glycerate + ATP <=> 2-Phospho-D-glycerate + ADP (R08572, EC 2.7.1.165). Catalysed by glycerate 2-kinase: 119837929.
  2-Phospho-D-glycerate <=> Phosphoenolpyruvate. 2-Phospho-D-glycerate <=> Phosphoenolpyruvate + H2O (R00658, EC 4.2.1.11). Catalysed by enolase 1/2/3: Eno (119830695), 119835547.
  2-Phospho-D-glycerate <=> 3-Phospho-D-glycerate (R01518, EC 5.4.2.11). Catalysed by 2,3-bisphosphoglycerate-dependent phosphoglycerate mutase: Pglym (119836269).
  Ammonia <=> L-Glutamine. L-Glutamine + H2O <=> L-Glutamate + Ammonia (R00256, EC 3.5.1.2, 6.3.5.5). Catalysed by glutaminase: GLS (119829748); carbamoyl-phosphate synthase / aspartate carbamoyltransferase / dihydroorotase: rudimentary.
  L-Proline <=> (S)-1-Pyrroline-5-carboxylate. L-Proline + NAD+ <=> (S)-1-Pyrroline-5-carboxylate + NADH + H+ (R01248, EC 1.5.1.2). Catalysed by pyrroline-5-carboxylate reductase: P5cr-2 (119837578), P5cr (119838694).
  L-Proline <=> (S)-1-Pyrroline-5-carboxylate. L-Proline + NADP+ <=> (S)-1-Pyrroline-5-carboxylate + NADPH + H+ (R01251, EC 1.5.1.2). Catalysed by pyrroline-5-carboxylate reductase: P5cr-2, P5cr.
  L-Proline <=> (S)-1-Pyrroline-5-carboxylate. L-Proline + Quinone <=> (S)-1-Pyrroline-5-carboxylate + Hydroquinone (R01253, EC 1.5.5.2). Catalysed by proline dehydrogenase: 119836199.
  ATP + Glycerol <=> ADP + sn-Glycerol 3-phosphate (R00847, EC 2.7.1.30). Catalysed by glycerol kinase: Gk-2 (119834999), Gk1 (119835724), Gk2 (119836075).
  ADP <=> ATP. ATP + H2O <=> ADP + Orthophosphate (R00086, EC 3.6.1.15). Catalysed by nucleoside-triphosphatase: 119832580.
  ATP + 1-Acylglycerol <=> ADP + 1-Acyl-sn-glycerol 3-phosphate (R02757, EC 2.7.1.94). Catalysed by acylglycerol kinase: Mulk (119834263).
  Links 1-Acylglycerol and Glycerol. 1-Acylglycerol + H2O <=> Glycerol + Fatty acid (R01351, EC 3.1.1.23). Catalysed by abhydrolase domain-containing protein 16A: 119835648.
  Links Glycerol and D-Glyceraldehyde. Glycerol + NAD+ <=> D-Glyceraldehyde + NADH + H+ (R01036, EC 1.1.1.21). Catalysed by aldehyde reductase: 119832373, 119838915, 119838931.
  Links D-Glyceraldehyde and D-Glycerate. D-Glyceraldehyde + NAD+ + H2O <=> D-Glycerate + NADH + H+ (R01752, EC 1.2.1.3). Catalysed by aldehyde dehydrogenase (NAD+): 119834169, 119834170, Aldh, 119840416, 119840434, 119840571; aldehyde dehydrogenase family 7 member A1: Aldh7A1.
  Links Triacylglycerol and 1,2-Diacyl-sn-glycerol. Triacylglycerol + H2O <=> 1,2-Diacyl-sn-glycerol + Fatty acid (R02250, EC 3.1.1.3). Catalysed by pancreatic triacylglycerol lipase: 119831061, 119831360, 119837117.
  1,2-Diacyl-sn-glycerol <=> Phosphatidate. Phosphatidate + H2O <=> 1,2-Diacyl-sn-glycerol + Orthophosphate (R02239, EC 3.1.3.4). Catalysed by phospholipid phosphatase: 119831594, 119831668, 119831896, 119831897, 119831910, 119831985, 119832033; phosphatidate phosphatase LPIN: Lpin (119829282); diacylglycerol diphosphate phosphatase / phosphatidate phosphatase: Alg10 (119839061).
  Phosphatidylserine <=> Phosphatidylethanolamine. Phosphatidylserine <=> Phosphatidylethanolamine + CO2 (R02055, EC 4.1.1.65). Catalysed by phosphatidylserine decarboxylase: Pisd (119839240).
  Phosphatidylethanolamine <=> Phosphatidate. Phosphatidylethanolamine + H2O <=> Ethanolamine + Phosphatidate (R02051, EC 3.1.4.4). Catalysed by phospholipase D1/2: Pld (119833569); phospholipase D3/4: 119834008.
  Phosphatidate <=> CDP-diacylglycerol. CTP + Phosphatidate <=> Diphosphate + CDP-diacylglycerol (R01799, EC 2.7.7.41). Catalysed by phosphatidate cytidylyltransferase: Cds (119831459).
  Phosphatidylcholine <=> Phosphatidate. Phosphatidylcholine + H2O <=> Phosphatidate + Choline (R01310, EC 3.1.4.4). Catalysed by phospholipase D1/2: Pld; phospholipase D3/4: 119834008.
  Phosphatidate <=> 1-Acyl-sn-glycerol 3-phosphate. Phosphatidate + CoA <=> 1-Acyl-sn-glycerol 3-phosphate + Acyl-CoA (R02241, EC 2.3.1.51). Catalysed by lysophosphatidate acyltransferase: Agpat1 (119830114), 119830219, 119830231; lysocardiolipin and lysophospholipid acyltransferase: 119833818; lysophospholipid acyltransferase 1/2: oys (119832275); lysophosphatidic acid acyltransferase / lysophosphatidylinositol acyltransferase: 119831513.
